Starch and sucrose metabolism in Streptococcus oralis SK304
Subsystem of AGORA2 Streptococcus oralis SK304, a genome-scale metabolic model of Streptococcus oralis SK304, version 2.01. It holds 22 reactions and 11 genes.

reaction | equation | compartment | EC | gene rule | PMID
AMY1e: Alpha-Amylase, Extracellular (Strch1 -> Strch2) | 8 H2O + starch, structure 1 (1,6-{7[1,4-Glc], 4[1,4-Glc]}) => 8 D-glucose + starch, structure 2 (1,6-{2[1,4-Glc], [1,4-Glc]}) | extracellular space | - | - | -
O16G2e: Oligo-1, 6-Glucosidase (Strch2 ->Strch3), Extracellular | H2O + starch, structure 2 (1,6-{2[1,4-Glc], [1,4-Glc]}) => D-glucose + Maltose | extracellular space | - | - | -
BGLA: 1,4-beta-D-Glucan glucohydrolase | cellobiose + H2O => 2 D-glucose | cytosol | 3.2.1.21 | HMPREF1125_RS11885 | -
MADGBG: beta-glucosidase (methyl-alpha-D-glucoside) | H2O + alpha-Methyl-D-glucoside <=> D-glucose + methanol | cytosol | 3.2.1.21 | HMPREF1125_RS11885 | -
MBDGBG: beta-glucosidase | H2O + beta-Methylglucoside <=> D-glucose + methanol | cytosol | 3.2.1.21 | HMPREF1125_RS11885 | -
S1FBFRCTSLT: Sucrose:sucrose 1F-beta-D-fructosyltransferase | 2 Sucrose <=> 1F-beta-D-Fructosylsucrose + D-glucose | cytosol | - | WP_000283145.1 or HMPREF1125_RS10830 | -
FFSD: beta-fructofuranosidase | H2O + Sucrose 6-phosphate => D-Fructose + D-Glucose 6-phosphate | cytosol | 3.2.1.26 | - | -
GLCS1: glycogen synthase (ADPGlc) | ADP alpha-D-glucoside(2-) => ADP + Glycogen + H+ | cytosol | 2.4.1.21 | HMPREF1125_RS08955 | -
GLCP: glycogen phosphorylase | Glycogen + phosphate => D-Glucose 1-phosphate | cytosol | - | WP_000937130.1 or HMPREF1125_RS05305 | -
G16BPS: 3 phospho D glyceroyl phosphate alpha D glucose 1 phosphate 6 phosphotransferase | 3-Phospho-D-glyceroyl phosphate + D-Glucose 1-phosphate <=> 3-Phospho-D-glycerate + Alpha-D-Glucose 1,6-bisphosphate | cytosol | - | HMPREF1125_RS09780 | -
MLTP1: Maltodextrin phosphorylase (maltopentaose) | maltopentaose + phosphate <=> D-Glucose 1-phosphate + Maltotetraose | cytosol | 2.4.1.1 | WP_000937130.1 or HMPREF1125_RS05305 | -
MLTP2: Maltodextrin phosphorylase (maltohexaose) | Maltohexaose + phosphate <=> D-Glucose 1-phosphate + maltopentaose | cytosol | 2.4.1.1 | HMPREF1125_RS05305 or WP_000937130.1 | -
MLTP3: Maltodextrin phosphorylase (maltoheptaose) | maltoheptaose + phosphate <=> D-Glucose 1-phosphate + Maltohexaose | cytosol | 2.4.1.1 | WP_000937130.1 or HMPREF1125_RS05305 | -
AMALT4: Amylomaltase (maltohexaose) | Maltose + Maltohexaose => D-glucose + maltoheptaose | cytosol | 2.4.1.25 | HMPREF1125_RS05310 | -
AMALT3: Amylomaltase (maltopentaose) | Maltose + maltopentaose => D-glucose + Maltohexaose | cytosol | 2.4.1.25 | HMPREF1125_RS05310 | -
AMALT2: Amylomaltase (maltotetraose) | Maltose + Maltotetraose => D-glucose + maltopentaose | cytosol | 2.4.1.25 | HMPREF1125_RS05310 | -
MALT6PH: maltose-6-phosphate hydrolase | H2O + Maltose 6-phosphate => D-Glucose 6-phosphate + D-glucose | cytosol | 3.2.1.122 | - | -
MLTG1: Maltodextrin Glucosidase (Maltotriose) | H2O + maltotriose => D-glucose + Maltose | cytosol | 3.2.1.20 | - | -
AMALT1: Amylomaltase (maltotriose) | Maltose + maltotriose => D-glucose + Maltotetraose | cytosol | 2.4.1.25 | HMPREF1125_RS05310 | -
MALT: Alpha-Glucosidase | H2O + Maltose => 2 D-glucose | cytosol | 3.2.1.20 | HMPREF1125_RS11010 or WP_000432723.1 | -
MALTATr: maltose O-acetyltransferase | Acetyl-CoA + Maltose <=> Acetyl-maltose + CoA | cytosol | 2.3.1.79 | HMPREF1125_RS05660 | -
PULLe: pullulane hydrolysis by alpha-1,6 pullulanase and alpha-amylase | 399 H2O + pullulan (n=1200 repeat units, alpha-1,4 and alph-1,6 bounds) => 400 maltotriose | extracellular space | 3.2.1.41 | - | -

Genes: HMPREF1125_RS05310, HMPREF1125_RS11885, HMPREF1125_RS09780, WP_000937130.1, HMPREF1125_RS05305, HMPREF1125_RS08955, HMPREF1125_RS11010, WP_000432723.1, HMPREF1125_RS05660, WP_000283145.1, HMPREF1125_RS10830